One subsystem of JX_bin_16_pep (JianfengLiu1/Biohydrogen_GEMs_iMeta), a genome-scale metabolic model of an organism or community that the file does not name: 4 reactions and 4 genes.
The model file names no subsystems; reactions are grouped by the subsystem or pathway that their identifiers have in BiGG, VMH, KEGG or MetaCyc, so a group may be only a fragment of its pathway.

1. Phosphoglycerate dehydrogenase, EC 1.1.1.95
   3-Phospho-D-glycerate + NAD+ -> 3-Phosphohydroxypyruvate + H+ + NADH  (cytosol)
   Genes: JX_bin_16_GM000320 or JX_bin_16_GM001184

2. Phosphoserine transaminase, EC 2.6.1.52
   3-Phosphohydroxypyruvate + L-Glutamate -> 2-Oxoglutarate + O-Phospho-L-serine  (cytosol)

3. Phosphoserine phosphatase (L-serine), EC 3.1.3.3
   H2O + O-Phospho-L-serine -> Phosphate + L-Serine  (cytosol)
   Genes: JX_bin_16_GM001292

4. Glycine hydroxymethyltransferase, reversible, EC 2.1.2.1
   L-Serine + 5,6,7,8-Tetrahydrofolate <-> Glycine + H2O + 5,10-Methylenetetrahydrofolate  (cytosol)
   Genes: JX_bin_16_GM001512

Subsystem: Glycine and Serine Metabolism